AGORA2 Sarcina nov ERR1022316: Pyrimidine synthesis
Organism: Sarcina nov ERR1022316
23 reactions and 19 genes.

1. Carbamoyl-Phosphate Synthase (Glutamine-Hydrolysing), EC 6.3.5.5
   2 ATP + L-glutamine + H2O + Bicarbonate → 2 ADP + Carbamoyl phosphate + L-glutamate + 2 H+ + phosphate  (cytosol)
   Genes: ERR1022316.contigs.RAST.CDS.840 and ERR1022316.contigs.RAST.CDS.839

2. aspartate carbamoyltransferase, EC 2.1.3.2
   L-aspartate + Carbamoyl phosphate → N-Carbamoyl-L-aspartate + H+ + phosphate  (cytosol)
   Genes: ERR1022316.contigs.RAST.CDS.1284 or ERR1022316.contigs.RAST.CDS.1283

3. Dihydroorotase, EC 3.5.2.3
   (S)-dihydroorotate + H2O ⇌ N-Carbamoyl-L-aspartate + H+  (cytosol)
   Genes: ERR1022316.contigs.RAST.CDS.1282

4. CTP Synthase (Glutamine), EC 6.3.4.2
   ATP + L-glutamine + H2O + UTP → ADP + CTP + L-glutamate + 2 H+ + phosphate  (cytosol)
   Genes: ERR1022316.contigs.RAST.CDS.2444

5. dihydoorotic acid dehydrogenase (quinone8), EC 1.3.5.2
   (S)-dihydroorotate + Ubiquinone-8 → Orotate + Ubiquinol-8  (cytosol)
   Genes: ERR1022316.contigs.RAST.CDS.1280 and ERR1022316.contigs.RAST.CDS.1279

6. Orotidine-5-phosphate pyrophosphate phosphoribosyltransferase, EC 2.4.2.10
   Orotate + 5-Phospho-alpha-D-ribose 1-diphosphate → Orotidine 5-phosphate + Diphosphate  (cytosol)
   Genes: ERR1022316.contigs.RAST.CDS.3398

7. Orotidine-5-Phosphate Decarboxylase, EC 4.1.1.23
   H+ + Orotidine 5-phosphate → CO2 + UMP  (cytosol)
   Genes: ERR1022316.contigs.RAST.CDS.1281

8. dihydroorotic acid (menaquinone-8), EC 1.3.5.2
   (S)-dihydroorotate + Menaquinone 8 → Menaquinol 8 + Orotate  (cytosol)
   Genes: ERR1022316.contigs.RAST.CDS.1280 and ERR1022316.contigs.RAST.CDS.1279

9. Uridine Kinase (ATP:Uridine), EC 2.7.1.213, 2.7.1.48
   ATP + Uridine → ADP + H+ + UMP  (cytosol)
   Genes: ERR1022316.contigs.RAST.CDS.3641 or ERR1022316.contigs.RAST.CDS.1166

10. cytidine kinase (dCTP:Cytidine), EC 2.7.1.48
   Cytidine + dCTP → CMP + dCDP + H+  (cytosol)
   Genes: ERR1022316.contigs.RAST.CDS.3641

11. cytidine kinase (dUTP:Cytidine), EC 2.7.1.48
   Cytidine + dUTP → CMP + dUDP + H+  (cytosol)
   Genes: ERR1022316.contigs.RAST.CDS.3641

12. cytidine kinase (dATP:Cytidine), EC 2.7.1.48
   Cytidine + dATP → CMP + dADP + H+  (cytosol)
   Genes: ERR1022316.contigs.RAST.CDS.3641

13. cytidine kinase (dGTP:Cytidine), EC 2.7.1.48
   Cytidine + dGTP → CMP + dGDP + H+  (cytosol)
   Genes: ERR1022316.contigs.RAST.CDS.3641

14. cytidine kinase (dTTP:Cytidine), EC 2.7.1.48
   Cytidine + dTTP → CMP + dTDP + H+  (cytosol)
   Genes: ERR1022316.contigs.RAST.CDS.3641

15. uridine kinase (GTP:Uridine), EC 2.7.1.48
   GTP + Uridine → GDP + H+ + UMP  (cytosol)
   Genes: ERR1022316.contigs.RAST.CDS.3641 or ERR1022316.contigs.RAST.CDS.1166

16. uridine kinase (ITP:Uridine), EC 2.7.1.48
   ITP(3-) + Uridine → H+ + IDP(3-) + UMP  (cytosol)
   Genes: ERR1022316.contigs.RAST.CDS.3641 or ERR1022316.contigs.RAST.CDS.1166

17. uridine kinase (UTP:Uridine), EC 2.7.1.48
   Uridine + UTP → H+ + UDP + UMP  (cytosol)
   Genes: ERR1022316.contigs.RAST.CDS.3641

18. uridine kinase (dCTP:Uridine), EC 2.7.1.48
   dCTP + Uridine → dCDP + H+ + UMP  (cytosol)
   Genes: ERR1022316.contigs.RAST.CDS.3641

19. uridine kinase (dUTP:Uridine), EC 2.7.1.48
   dUTP + Uridine → dUDP + H+ + UMP  (cytosol)
   Genes: ERR1022316.contigs.RAST.CDS.3641

20. uridine kinase (dATP:Uridine), EC 2.7.1.48
   dATP + Uridine → dADP + H+ + UMP  (cytosol)
   Genes: ERR1022316.contigs.RAST.CDS.3641

21. uridine kinase (dGTP:Uridine), EC 2.7.1.48
   dGTP + Uridine → dGDP + H+ + UMP  (cytosol)
   Genes: ERR1022316.contigs.RAST.CDS.3641

22. uridine kinase (dTTP:Uridine), EC 2.7.1.48
   dTTP + Uridine → dTDP + H+ + UMP  (cytosol)
   Genes: ERR1022316.contigs.RAST.CDS.3641

23. yUMP synthetase, EC 4.2.1.70
   alpha-D-Ribose 5-phosphate + uracil ⇌ H2O + Pseudouridine 5-phosphate  (cytosol)
   Genes: ((ERR1022316.contigs.RAST.CDS.2241 or ERR1022316.contigs.RAST.CDS.3714) and ERR1022316.contigs.RAST.CDS.2262) or (ERR1022316.contigs.RAST.CDS.2046 and ERR1022316.contigs.RAST.CDS.3510 and ERR1022316.contigs.RAST.CDS.3401 and unknown genes and ERR1022316.contigs.RAST.CDS.218)

Genes: ERR1022316.contigs.RAST.CDS.1284, ERR1022316.contigs.RAST.CDS.1283, ERR1022316.contigs.RAST.CDS.840, ERR1022316.contigs.RAST.CDS.839, ERR1022316.contigs.RAST.CDS.2444, ERR1022316.contigs.RAST.CDS.1280, ERR1022316.contigs.RAST.CDS.1279, ERR1022316.contigs.RAST.CDS.1282, ERR1022316.contigs.RAST.CDS.1281, ERR1022316.contigs.RAST.CDS.3398, ERR1022316.contigs.RAST.CDS.3641, ERR1022316.contigs.RAST.CDS.1166, ERR1022316.contigs.RAST.CDS.2241, ERR1022316.contigs.RAST.CDS.3714, ERR1022316.contigs.RAST.CDS.2262, ERR1022316.contigs.RAST.CDS.2046, ERR1022316.contigs.RAST.CDS.3510, ERR1022316.contigs.RAST.CDS.3401, ERR1022316.contigs.RAST.CDS.218